Lipoic acid metabolism in Chlamydia pneumoniae TW-183
Subsystem of 182082.4 (emmamglass/Bacterial_Pathogens_GENRE_Database), a genome-scale metabolic model of Chlamydia pneumoniae TW-183. It holds 4 reactions and 3 genes.
The model file names no subsystems; reactions are grouped by the subsystem or pathway that their identifiers have in BiGG, VMH, KEGG or MetaCyc, so a group may be only a fragment of its pathway.
Identifiers like pgn:PGN_1131 are KEGG genes, often of other species, which seem to stand in for this genome's matching genes.

1. lipoyl-[acp]:protein N6-lipoyltransferase, EC 2.3.1.181
   Lipoyl-ACP + Apoprotein <-> H+ + ACP + Protein N6-(lipoyl)lysine  (cytosol)
   Genes: pgn:PGN_1131

2. octanoyl-[acp]:protein N6-octanoyltransferase, EC 2.3.1.181
   Octanoyl-ACP + Apoprotein <-> Protein N6-(octanoyl)lysine + H+ + ACP  (cytosol)
   Genes: pgn:PGN_1131

3. rxn07585, EC 2.7.7.63
   Lipoyl-AMP + Apoprotein <-> AMP + 2 H+ + Protein N6-(lipoyl)lysine  (cytosol)
   Genes: cpn:CPn0618 or cpn:CPn0436

4. ATP:lipoate adenylyltransferase, EC 2.7.7.63
   (R)-Lipoic acid + ATP -> PPi + Lipoyl-AMP  (cytosol)
   Genes: cpn:CPn0618 or cpn:CPn0436

Genes: pgn:PGN_1131, cpn:CPn0618, cpn:CPn0436